ptrich_4.1_plastid_Thylakoid_Reconstruction_ComplexFix_070224 (samseaver/RNASeq_Enzyme_Abundance): Pentose phosphate pathway
Organism: an organism or community that the file does not name
9 reactions and 22 genes.
The model file names no subsystems; reactions are grouped by the subsystem or pathway that their identifiers have in BiGG, VMH, KEGG or MetaCyc, so a group may be only a fragment of its pathway.

reaction | equation | compartment | EC | gene rule | PMID
rxn01200_d0: Sedoheptulose-7-phosphate:D-glyceraldehyde-3-phosphate | Sedoheptulose7-phosphate + Glyceraldehyde3-phosphate <=> ribose-5-phosphate + D-Xylulose5-phosphate | d0 | 2.2.1.1 | Potri.014G068200 or Potri.002G146300 | -
rxn00770_d0: ATP:D-ribose-5-phosphate pyrophosphotransferase | ribose-5-phosphate + ATP <=> AMP + H+ + PRPP | d0 | 2.7.6.1 | Potri.010G045000 or Potri.001G145700 or Potri.003G088400 or Potri.014G179600 | -
rxn00777_d0: D-Ribose-5-phosphate ketol-isomerase | ribose-5-phosphate <=> D-Ribulose5-phosphate | d0 | 5.3.1.6 | Potri.013G039400 or Potri.005G052000 | -
rxn01115_d0: 6-Phospho-D-gluconate:NADP+ 2-oxidoreductase (decarboxylating) | 6-Phospho-D-gluconate + NADP <=> NADPH + CO2 + D-Ribulose5-phosphate | d0 | 1.1.1.351, 1.1.1.44 | Potri.003G135600 or Potri.001G095800 | -
rxn01116_d0: D-Ribulose-5-phosphate 3-epimerase | D-Ribulose5-phosphate <=> D-Xylulose5-phosphate | d0 | 5.1.3.1 | Potri.001G332700 or Potri.015G062100 | -
rxn15271_d0: D-Fructose 6-phosphate:D-glyceraldehyde-3-phosphate glycolaldehyde transferase | 6-O-phosphonato-beta-D-fructofuranose + Glyceraldehyde3-phosphate <=> D-Xylulose5-phosphate + D-Erythrose4-phosphate | d0 | 2.2.1.1 | Potri.014G068200 or Potri.002G146300 | -
rxn29919_d0: TRANSALDOL-RXN | Glyceraldehyde3-phosphate + Sedoheptulose7-phosphate <=> D-Erythrose4-phosphate + 6-O-phosphonato-beta-D-fructofuranose | d0 | 2.2.1.2 | Potri.001G068200 or Potri.001G120400 or Potri.003G161900 | -
rxn01975_d0: beta-D-Glucose-6-phosphate:NADP+ 1-oxoreductase | beta-D-Glucose 6-phosphate + NADP <=> NADPH + H+ + 6-phospho-D-glucono-1-5-lactone | d0 | 1.1.1.49 | Potri.001G059900 or Potri.014G166800 or Potri.003G168000 | -
rxn01476_d0: 6-Phospho-D-glucono-1,5-lactone lactonohydrolase | 6-phospho-D-glucono-1-5-lactone + H2O <=> H+ + 6-Phospho-D-gluconate | d0 | 3.1.1.31 | Potri.015G007300 or Potri.015G007200 or Potri.012G020102 or Potri.012G024400 | -